Aminosugar metabolism in Klebsiella pneumoniae subsp pneumoniae WGLW2
Subsystem of AGORA2 Klebsiella pneumoniae subsp pneumoniae WGLW2, a genome-scale metabolic model of Klebsiella pneumoniae subsp pneumoniae WGLW2, version 2.01. It holds 19 reactions and 32 genes.
Reactions are grouped by the subsystem they have in other AGORA2 strains.

1. N-Acetylglucosamine 2-Epimerase (ACGAM2E), EC 5.1.3.8
   N-acetyl-D-glucosamine ⇌ N-acetyl-D-mannosamine  (cytoplasm)
   Genes: HMPREF1306_RS14690
   KEGG R01207; MetaNetX MNXR95247

2. N-Acetyl-D-Mannosamine Kinase (AMANK), EC 2.7.1.60
   N-acetyl-D-mannosamine + ATP → N-acetyl-D-mannosamine 6-phosphate(2-) + ADP + H+  (cytoplasm)
   Genes: HMPREF1306_RS09450
   Rhea 25256; KEGG R02705; MetaNetX MNXR95805

3. N-acetylmannosamine 6-phosphate epimerase (AMANAPEr), EC 5.1.3.9
   N-acetyl-D-mannosamine 6-phosphate(2-) ⇌ N-acetyl-D-glucosamine 6-phosphate(2-)  (cytoplasm)
   Genes: WP_004181421.1 or HMPREF1306_RS05670
   MetaNetX MNXR81674

4. Phosphoacetylglucosamine Mutase (ACGAMPM), EC 5.4.2.3
   N-acetyl-D-glucosamine 6-phosphate(2-) ⇌ N-Acetyl-D-glucosamine 1-phosphate  (cytoplasm)
   Genes: HMPREF1306_RS23815 or WP_004178550.1
   MetaNetX MNXR95250

5. UDP-N-Acetylglucosamine Diphosphorylase (UAGDP), EC 2.7.7.23
   N-Acetyl-D-glucosamine 1-phosphate + H+ + UTP → Diphosphate + UDP-N-acetyl-alpha-D-glucosamine(2-)  (cytoplasm)
   Genes: (HMPREF1306_RS03195 and HMPREF1306_RS03195) or WP_002920566.1 or HMPREF1306_RS04830
   MetaNetX MNXR105033

6. UDP-N-acetylglucosamine 2-epimerase (UAG2E), EC 5.1.3.14
   UDP-N-acetyl-alpha-D-glucosamine(2-) ⇌ UDP-N-acetyl-D-mannosamine  (cytoplasm)
   Genes: HMPREF1306_RS02485
   MetaNetX MNXR55976

7. UDP-N-acetyl-D-mannosamine oxidoreductase (UACMAMO), EC 1.1.1.336
   H2O + 2 NAD+ + UDP-N-acetyl-D-mannosamine → 3 H+ + 2 NADH + UDP-N-acetyl-D-mannosaminouronate  (cytoplasm)
   Genes: WP_004181644.1 or HMPREF1306_RS02480
   MetaNetX MNXR55975

8. UDP-N-acetyl-D-glucosamine 2-epimerase (Hydrolysis) (UAG2EMA), EC 3.2.1.183, 5.1.3.14, 5.1.3.7
   H2O + UDP-N-acetyl-alpha-D-glucosamine(2-) ⇌ N-acetyl-D-mannosamine + H+ + UDP  (cytoplasm)
   Genes: HMPREF1306_RS02485
   KEGG R00414; MetaNetX MNXR105025

9. N-Acetyl-D-mannosamine 6-phosphate hydrolase (AMAPH)
   N-acetyl-D-mannosamine + phosphate ⇌ N-acetyl-D-mannosamine 6-phosphate(2-) + H2O  (cytoplasm)
   Genes: WP_002911505.1

10. UDP-N-Acetylglucosamine 4-Epimerase (UAG4E), EC 5.1.3.7
   UDP-N-acetyl-alpha-D-glucosamine(2-) ⇌ UDP-N-acetyl-D-galactosamine(2-)  (cytoplasm)
   Genes: HMPREF1306_RS19675 or WP_002895150.1 or HMPREF1306_RS19675
   MetaNetX MNXR55978

11. UDP-N-acetylglucosamine acyltransferase (UAGAAT), EC 2.3.1.129
   (R)-3-Hydroxytetradecanoyl-[acyl-carrier protein] + UDP-N-acetyl-alpha-D-glucosamine(2-) ⇌ acyl carrier protein + UDP-3-O-(3-hydroxytetradecanoyl)-N-acetylglucosamine  (cytoplasm)
   Genes: WP_004178647.1 or HMPREF1306_RS22820
   MetaNetX MNXR38095

12. UDP-N-acetylglucosamine 1-carboxyvinyltransferase (EC 2.5.1.7) (UAGCVT_r)
   Phosphoenolpyruvate + UDP-N-acetyl-alpha-D-glucosamine(2-) ⇌ phosphate + UDP-N-acetyl-3-O-(1-carboxyvinyl)-D-glucosamine  (cytoplasm)
   Genes: WP_002918382.1 or HMPREF1306_RS05805
   MetaNetX MNXR55980

13. N-Acetylglucosamine-6-Phosphate Deacetylase (AGDC), EC 3.5.1.25
   N-acetyl-D-glucosamine 6-phosphate(2-) + H2O → Acetate + D-Glucosamine 6-phosphate  (cytoplasm)
   Genes: WP_002894747.1 or HMPREF1306_RS20015
   Rhea 22939; KEGG R02059; MetaNetX MNXR95528

14. Glucosamine-6-Phosphate Deaminase (G6PDA), EC 3.5.99.6
   D-Glucosamine 6-phosphate + H2O → D-Fructose 6-phosphate + Ammonium  (cytoplasm)
   Genes: WP_002894749.1 or WP_004181602.1 or HMPREF1306_RS20010
   Rhea 12175; KEGG R00765; MetaNetX MNXR99905

15. Glutamine-Fructose-6-Phosphate Transaminase (GF6PTA), EC 2.6.1.16
   D-Fructose 6-phosphate + L-glutamine → D-Glucosamine 6-phosphate + L-glutamate  (cytoplasm)
   Genes: HMPREF1306_RS23975 or HMPREF1306_RS03200 or HMPREF1306_RS23970 or HMPREF1306_RS10165
   MetaNetX MNXR100107

16. N-Acyl-D-glucosamine 2-epimerase (AGE)
   N-Acyl-D-glucosamine ⇌ N-Acyl-D-mannosamine  (cytoplasm)
   Genes: HMPREF1306_RS14690

17. CDPglucose 4,6-hydro-lyase (CDPGHL), EC 4.2.1.45
   CDPglucose → CDP-4-dehydro-6-deoxy-D-glucose + H2O  (cytoplasm)
   Genes: WP_004179087.1 or HMPREF1306_RS19540
   MetaNetX MNXR15051

18. UDPglucosamine 4-epimerase (G4E)
   UDP-glucosamine ⇌ UDP-galactosamine  (cytoplasm)
   Genes: WP_002895150.1 or HMPREF1306_RS19675

19. UDPgalactopyranose mutase (UDPGALM), EC 5.4.99.9
   UDP-D-galactose(2-) → UDP-D-galacto-1,4-furanose  (cytoplasm)
   Genes: HMPREF1306_RS11160 or WP_004180502.1
   MetaNetX MNXR55999

Genes: HMPREF1306_RS14690, HMPREF1306_RS23815, WP_004178550.1, WP_002894747.1, HMPREF1306_RS20015, WP_004181421.1, HMPREF1306_RS05670, HMPREF1306_RS09450, WP_002911505.1, WP_004179087.1, HMPREF1306_RS19540, WP_002895150.1, HMPREF1306_RS19675, WP_002894749.1, WP_004181602.1, HMPREF1306_RS20010, HMPREF1306_RS23975, HMPREF1306_RS03200, HMPREF1306_RS23970, HMPREF1306_RS10165, WP_004181644.1, HMPREF1306_RS02480, HMPREF1306_RS02485, WP_004178647.1, HMPREF1306_RS22820, WP_002918382.1, HMPREF1306_RS05805, HMPREF1306_RS03195, WP_002920566.1, HMPREF1306_RS04830, HMPREF1306_RS11160, WP_004180502.1